# Metabolic pathways - Bacillus halotolerans (part 1 of 5)
KEGG pathway bht01100
Organism: Bacillus halotolerans (Prokaryotes > Bacteria > Bacilli > Bacillus)
Genes are placed on KEGG's reference pathway by orthology. The organism may not use every step.
Only part of this genome's gene assignments is listed here.
Class: Pathway map

Fatty acid biosynthesis, elongation (module M00083, complete in this genome)
1. Acetyl-[acyl-carrier protein] + Malonyl-[acyl-carrier protein] <=> Acetoacetyl-[acp]. Acetyl-[acyl-carrier protein] + Malonyl-[acyl-carrier protein] <=> Acetoacetyl-[acp] + CO2 + Acyl-carrier protein (R04355, EC 2.3.1.179). Catalysed by 3-oxoacyl-[acyl-carrier-protein] synthase II: fabF (DIC78_03920), fabF (DIC78_10430).
2. Acetoacetyl-[acp] <=> (3R)-3-Hydroxybutanoyl-[acyl-carrier protein]. (3R)-3-Hydroxybutanoyl-[acyl-carrier protein] + NADP+ <=> Acetoacetyl-[acp] + NADPH + H+ (R04533, EC 1.1.1.100). Catalysed by 3-oxoacyl-[acyl-carrier protein] reductase: DIC78_14705.
3. (3R)-3-Hydroxybutanoyl-[acyl-carrier protein] <=> But-2-enoyl-[acyl-carrier protein]. (3R)-3-Hydroxybutanoyl-[acyl-carrier protein] <=> But-2-enoyl-[acyl-carrier protein] + H2O (R04428, EC 4.2.1.59). Catalysed by 3-hydroxyacyl-[acyl-carrier-protein] dehydratase: DIC78_07945.
4. But-2-enoyl-[acyl-carrier protein] <=> Butyryl-[acp]. Butyryl-[acp] + NAD+ <=> But-2-enoyl-[acyl-carrier protein] + NADH + H+ (R04429, EC 1.3.1.9). Catalysed by enoyl-[acyl-carrier protein] reductase I: fabI (DIC78_03715). Alternatively: Butyryl-[acp] + NADP+ <=> But-2-enoyl-[acyl-carrier protein] + NADPH + H+ (R04430, EC 1.3.1.10, 1.3.1.104). Catalysed by enoyl-[acyl-carrier protein] reductase I: fabI; enoyl-[acyl-carrier protein] reductase III: fabL (DIC78_05445).
5. Butyryl-[acp] + Malonyl-[acyl-carrier protein] <=> 3-Oxohexanoyl-[acp]. Butyryl-[acp] + Malonyl-[acyl-carrier protein] <=> 3-Oxohexanoyl-[acp] + CO2 + Acyl-carrier protein (R04952, EC 2.3.1.179). Catalysed by 3-oxoacyl-[acyl-carrier-protein] synthase II: fabF.
6. 3-Oxohexanoyl-[acp] <=> (3R)-3-Hydroxyhexanoyl-[acyl-carrier protein]. (3R)-3-Hydroxyhexanoyl-[acyl-carrier protein] + NADP+ <=> 3-Oxohexanoyl-[acp] + NADPH + H+ (R04953, EC 1.1.1.100). Catalysed by 3-oxoacyl-[acyl-carrier protein] reductase: DIC78_14705.
7. (3R)-3-Hydroxyhexanoyl-[acyl-carrier protein] <=> trans-Hex-2-enoyl-[acp]. (3R)-3-Hydroxyhexanoyl-[acyl-carrier protein] <=> trans-Hex-2-enoyl-[acp] + H2O (R04954, EC 4.2.1.59). Catalysed by 3-hydroxyacyl-[acyl-carrier-protein] dehydratase: DIC78_07945.
8. trans-Hex-2-enoyl-[acp] <=> Hexanoyl-[acp]. Hexanoyl-[acp] + NAD+ <=> trans-Hex-2-enoyl-[acp] + NADH + H+ (R04955, EC 1.3.1.9). Catalysed by enoyl-[acyl-carrier protein] reductase I: fabI. Alternatively: Hexanoyl-[acp] + NADP+ <=> trans-Hex-2-enoyl-[acp] + NADPH + H+ (R04956, EC 1.3.1.10, 1.3.1.104). Catalysed by enoyl-[acyl-carrier protein] reductase I: fabI; enoyl-[acyl-carrier protein] reductase III: fabL.
9. Hexanoyl-[acp] + Malonyl-[acyl-carrier protein] <=> 3-Oxooctanoyl-[acp]. Hexanoyl-[acp] + Malonyl-[acyl-carrier protein] <=> 3-Oxooctanoyl-[acp] + CO2 + Acyl-carrier protein (R04957, EC 2.3.1.179). Catalysed by 3-oxoacyl-[acyl-carrier-protein] synthase II: fabF.
10. 3-Oxooctanoyl-[acp] <=> (3R)-3-Hydroxyoctanoyl-[acyl-carrier protein]. (3R)-3-Hydroxyoctanoyl-[acyl-carrier protein] + NADP+ <=> 3-Oxooctanoyl-[acp] + NADPH + H+ (R04536, EC 1.1.1.100). Catalysed by 3-oxoacyl-[acyl-carrier protein] reductase: DIC78_14705.
11. (3R)-3-Hydroxyoctanoyl-[acyl-carrier protein] <=> trans-Oct-2-enoyl-[acp]. (3R)-3-Hydroxyoctanoyl-[acyl-carrier protein] <=> trans-Oct-2-enoyl-[acp] + H2O (R04537, EC 4.2.1.59). Catalysed by 3-hydroxyacyl-[acyl-carrier-protein] dehydratase: DIC78_07945.
12. trans-Oct-2-enoyl-[acp] <=> Octanoyl-[acp]. Octanoyl-[acp] + NAD+ <=> trans-Oct-2-enoyl-[acp] + NADH + H+ (R04958, EC 1.3.1.9). Catalysed by enoyl-[acyl-carrier protein] reductase I: fabI. Alternatively: Octanoyl-[acp] + NADP+ <=> trans-Oct-2-enoyl-[acp] + NADPH + H+ (R04959, EC 1.3.1.10, 1.3.1.104). Catalysed by enoyl-[acyl-carrier protein] reductase I: fabI; enoyl-[acyl-carrier protein] reductase III: fabL.
13. Octanoyl-[acp] + Malonyl-[acyl-carrier protein] <=> 3-Oxodecanoyl-[acp]. Octanoyl-[acp] + Malonyl-[acyl-carrier protein] <=> 3-Oxodecanoyl-[acp] + CO2 + Acyl-carrier protein (R04960, EC 2.3.1.179). Catalysed by 3-oxoacyl-[acyl-carrier-protein] synthase II: fabF.
14. 3-Oxodecanoyl-[acp] <=> (3R)-3-Hydroxydecanoyl-[acyl-carrier protein]. (3R)-3-Hydroxydecanoyl-[acyl-carrier protein] + NADP+ <=> 3-Oxodecanoyl-[acp] + NADPH (R04534, EC 1.1.1.100). Catalysed by 3-oxoacyl-[acyl-carrier protein] reductase: DIC78_14705.
15. (3R)-3-Hydroxydecanoyl-[acyl-carrier protein] <=> trans-Dec-2-enoyl-[acp]. (3R)-3-Hydroxydecanoyl-[acyl-carrier protein] <=> trans-Dec-2-enoyl-[acp] + H2O (R04535, EC 4.2.1.59). Catalysed by 3-hydroxyacyl-[acyl-carrier-protein] dehydratase: DIC78_07945.
16. trans-Dec-2-enoyl-[acp] <=> Decanoyl-[acp]. Decanoyl-[acp] + NAD+ <=> trans-Dec-2-enoyl-[acp] + NADH + H+ (R04961, EC 1.3.1.9). Catalysed by enoyl-[acyl-carrier protein] reductase I: fabI. Alternatively: Decanoyl-[acp] + NADP+ <=> trans-Dec-2-enoyl-[acp] + NADPH + H+ (R04962, EC 1.3.1.10, 1.3.1.104). Catalysed by enoyl-[acyl-carrier protein] reductase I: fabI; enoyl-[acyl-carrier protein] reductase III: fabL.
17. Decanoyl-[acp] + Malonyl-[acyl-carrier protein] <=> 3-Oxododecanoyl-[acp]. Decanoyl-[acp] + Malonyl-[acyl-carrier protein] <=> 3-Oxododecanoyl-[acp] + CO2 + Acyl-carrier protein (R04963, EC 2.3.1.179). Catalysed by 3-oxoacyl-[acyl-carrier-protein] synthase II: fabF.
18. 3-Oxododecanoyl-[acp] <=> (3R)-3-Hydroxydodecanoyl-[acyl-carrier protein]. (3R)-3-Hydroxydodecanoyl-[acyl-carrier protein] + NADP+ <=> 3-Oxododecanoyl-[acp] + NADPH + H+ (R04964, EC 1.1.1.100). Catalysed by 3-oxoacyl-[acyl-carrier protein] reductase: DIC78_14705.
19. (3R)-3-Hydroxydodecanoyl-[acyl-carrier protein] <=> trans-Dodec-2-enoyl-[acp]. (3R)-3-Hydroxydodecanoyl-[acyl-carrier protein] <=> trans-Dodec-2-enoyl-[acp] + H2O (R04965, EC 4.2.1.59). Catalysed by 3-hydroxyacyl-[acyl-carrier-protein] dehydratase: DIC78_07945.
20. trans-Dodec-2-enoyl-[acp] <=> Dodecanoyl-[acyl-carrier protein]. Dodecanoyl-[acyl-carrier protein] + NAD+ <=> trans-Dodec-2-enoyl-[acp] + NADH + H+ (R04724, EC 1.3.1.9). Catalysed by enoyl-[acyl-carrier protein] reductase I: fabI. Alternatively: Dodecanoyl-[acyl-carrier protein] + NADP+ <=> trans-Dodec-2-enoyl-[acp] + NADPH + H+ (R04725, EC 1.3.1.10, 1.3.1.104). Catalysed by enoyl-[acyl-carrier protein] reductase I: fabI; enoyl-[acyl-carrier protein] reductase III: fabL.
21. Dodecanoyl-[acyl-carrier protein] + Malonyl-[acyl-carrier protein] <=> 3-Oxotetradecanoyl-[acp]. Dodecanoyl-[acyl-carrier protein] + Malonyl-[acyl-carrier protein] <=> 3-Oxotetradecanoyl-[acp] + CO2 + Acyl-carrier protein (R04726, EC 2.3.1.179). Catalysed by 3-oxoacyl-[acyl-carrier-protein] synthase II: fabF.
22. 3-Oxotetradecanoyl-[acp] <=> (3R)-3-Hydroxytetradecanoyl-[acyl-carrier protein]. (3R)-3-Hydroxytetradecanoyl-[acyl-carrier protein] + NADP+ <=> 3-Oxotetradecanoyl-[acp] + NADPH + H+ (R04566, EC 1.1.1.100). Catalysed by 3-oxoacyl-[acyl-carrier protein] reductase: DIC78_14705.
23. (3R)-3-Hydroxytetradecanoyl-[acyl-carrier protein] <=> trans-Tetradec-2-enoyl-[acp]. (3R)-3-Hydroxytetradecanoyl-[acyl-carrier protein] <=> trans-Tetradec-2-enoyl-[acp] + H2O (R04568, EC 4.2.1.59). Catalysed by 3-hydroxyacyl-[acyl-carrier-protein] dehydratase: DIC78_07945.
24. trans-Tetradec-2-enoyl-[acp] <=> Tetradecanoyl-[acp]. Tetradecanoyl-[acp] + NAD+ <=> trans-Tetradec-2-enoyl-[acp] + NADH + H+ (R04966, EC 1.3.1.9). Catalysed by enoyl-[acyl-carrier protein] reductase I: fabI. Alternatively: Tetradecanoyl-[acp] + NADP+ <=> trans-Tetradec-2-enoyl-[acp] + NADPH + H+ (R04967, EC 1.3.1.10, 1.3.1.104). Catalysed by enoyl-[acyl-carrier protein] reductase I: fabI; enoyl-[acyl-carrier protein] reductase III: fabL.
25. Tetradecanoyl-[acp] + Malonyl-[acyl-carrier protein] <=> 3-Oxohexadecanoyl-[acp]. Tetradecanoyl-[acp] + Malonyl-[acyl-carrier protein] <=> 3-Oxohexadecanoyl-[acp] + CO2 + Acyl-carrier protein (R04968, EC 2.3.1.179). Catalysed by 3-oxoacyl-[acyl-carrier-protein] synthase II: fabF.
26. 3-Oxohexadecanoyl-[acp] <=> (3R)-3-Hydroxypalmitoyl-[acyl-carrier protein]. (3R)-3-Hydroxypalmitoyl-[acyl-carrier protein] + NADP+ <=> 3-Oxohexadecanoyl-[acp] + NADPH + H+ (R04543, EC 1.1.1.100). Catalysed by 3-oxoacyl-[acyl-carrier protein] reductase: DIC78_14705.
27. (3R)-3-Hydroxypalmitoyl-[acyl-carrier protein] <=> trans-Hexadec-2-enoyl-[acp]. (3R)-3-Hydroxypalmitoyl-[acyl-carrier protein] <=> trans-Hexadec-2-enoyl-[acp] + H2O (R04544, EC 4.2.1.59). Catalysed by 3-hydroxyacyl-[acyl-carrier-protein] dehydratase: DIC78_07945.
28. trans-Hexadec-2-enoyl-[acp] <=> Hexadecanoyl-[acp]. Hexadecanoyl-[acp] + NAD+ <=> trans-Hexadec-2-enoyl-[acp] + NADH + H+ (R04969, EC 1.3.1.9). Catalysed by enoyl-[acyl-carrier protein] reductase I: fabI. Alternatively: Hexadecanoyl-[acp] + NADP+ <=> trans-Hexadec-2-enoyl-[acp] + NADPH + H+ (R04970, EC 1.3.1.10, 1.3.1.104). Catalysed by enoyl-[acyl-carrier protein] reductase I: fabI; enoyl-[acyl-carrier protein] reductase III: fabL.

Tetrahydrofolate biosynthesis, GTP => THF (module M00126, complete in this genome)
1. GTP <=> Formamidopyrimidine nucleoside triphosphate. GTP + H2O <=> Formamidopyrimidine nucleoside triphosphate (R00428, EC 3.5.4.16). Catalysed by GTP cyclohydrolase IA: folE (DIC78_20085); GTP cyclohydrolase IB: DIC78_08315.
2. Formamidopyrimidine nucleoside triphosphate <=> 2,5-Diaminopyrimidine nucleoside triphosphate. Formamidopyrimidine nucleoside triphosphate + H2O <=> 2,5-Diaminopyrimidine nucleoside triphosphate + Formate (R05046, EC 3.5.4.16). Catalysed by GTP cyclohydrolase IA: folE; GTP cyclohydrolase IB: DIC78_08315.
3. 2,5-Diaminopyrimidine nucleoside triphosphate <=> 2,5-Diamino-6-(5'-triphosphoryl-3',4'-trihydroxy-2'-oxopentyl)-amino-4-oxopyrimidine (R05048, EC 3.5.4.16). Catalysed by GTP cyclohydrolase IA: folE; GTP cyclohydrolase IB: DIC78_08315.
4. 2,5-Diamino-6-(5'-triphosphoryl-3',4'-trihydroxy-2'-oxopentyl)-amino-4-oxopyrimidine <=> 7,8-Dihydroneopterin 3'-triphosphate. 7,8-Dihydroneopterin 3'-triphosphate + H2O <=> 2,5-Diamino-6-(5'-triphosphoryl-3',4'-trihydroxy-2'-oxopentyl)-amino-4-oxopyrimidine (R04639, EC 3.5.4.16). Catalysed by GTP cyclohydrolase IA: folE; GTP cyclohydrolase IB: DIC78_08315.
5. 7,8-Dihydroneopterin 3'-triphosphate <=> Dihydroneopterin phosphate. Reaction R04638.
6. Dihydroneopterin phosphate <=> 7,8-Dihydroneopterin. Reaction R04621.
- Alternative to steps 5-6: 7,8-Dihydroneopterin 3'-triphosphate <=> 7,8-Dihydroneopterin. 7,8-Dihydroneopterin 3'-triphosphate + 3 H2O <=> 7,8-Dihydroneopterin + 3 Orthophosphate (R04620, EC 3.1.3.1). Catalysed by alkaline phosphatase: DIC78_04940, DIC78_06970; alkaline phosphatase D: DIC78_08695.
7. 7,8-Dihydroneopterin <=> 6-(Hydroxymethyl)-7,8-dihydropterin. 7,8-Dihydroneopterin <=> Glycolaldehyde + 6-(Hydroxymethyl)-7,8-dihydropterin (R03504, EC 4.1.2.25). Catalysed by 7,8-dihydroneopterin aldolase/epimerase/oxygenase: folB (DIC78_09770).
8. 6-(Hydroxymethyl)-7,8-dihydropterin <=> 6-Hydroxymethyl-7,8-dihydropterin diphosphate. ATP + 6-(Hydroxymethyl)-7,8-dihydropterin <=> AMP + 6-Hydroxymethyl-7,8-dihydropterin diphosphate (R03503, EC 2.7.6.3). Catalysed by 2-amino-4-hydroxy-6-hydroxymethyldihydropteridine diphosphokinase: folK (DIC78_09765).
9. From the product of step 7: 6-(Hydroxymethyl)-7,8-dihydropterin <=> Dihydropteroate. 6-(Hydroxymethyl)-7,8-dihydropterin + 4-Aminobenzoate <=> Dihydropteroate + H2O (R03066, EC 2.5.1.15). Catalysed by dihydropteroate synthase: folP (DIC78_09775).
10. From the product of step 8: 6-Hydroxymethyl-7,8-dihydropterin diphosphate <=> Dihydropteroate. 6-Hydroxymethyl-7,8-dihydropterin diphosphate + 4-Aminobenzoate <=> Diphosphate + Dihydropteroate (R03067, EC 2.5.1.15). Catalysed by dihydropteroate synthase: folP.
11. Dihydropteroate <=> Dihydrofolate. ATP + Dihydropteroate + L-Glutamate <=> ADP + Orthophosphate + Dihydrofolate (R02237, EC 6.3.2.12, 6.3.2.17). Catalysed by dihydrofolate synthase / folylpolyglutamate synthase: DIC78_17600.
12. Dihydrofolate <=> Tetrahydrofolate. Tetrahydrofolate + NAD+ <=> Dihydrofolate + NADH + H+ (R00936, EC 1.5.1.3). Catalysed by dihydrofolate reductase: DIC78_20590. Alternatively: Tetrahydrofolate + NADP+ <=> Dihydrofolate + NADPH + H+ (R00939, EC 1.5.1.3). Catalysed by dihydrofolate reductase: DIC78_20590.

Methionine salvage pathway (module M00034, complete in this genome)
1. L-Methionine <=> S-Adenosyl-L-methionine. Orthophosphate + Diphosphate + S-Adenosyl-L-methionine <=> ATP + L-Methionine + H2O (R00177, EC 2.5.1.6). Catalysed by S-adenosylmethionine synthetase: DIC78_16325.
2. S-Adenosyl-L-methionine <=> S-Adenosylmethioninamine. S-Adenosyl-L-methionine + H+ <=> S-Adenosylmethioninamine + CO2 (R00178, EC 4.1.1.50). Catalysed by S-adenosylmethionine decarboxylase: DIC78_17100.
3. S-Adenosylmethioninamine <=> 5'-Methylthioadenosine. S-Adenosylmethioninamine + Putrescine <=> 5'-Methylthioadenosine + Spermidine (R01920, EC 2.5.1.16). Catalysed by spermidine synthase: DIC78_12230.
4. 5'-Methylthioadenosine <=> 5-Methylthio-D-ribose. 5'-Methylthioadenosine + H2O <=> Adenine + 5-Methylthio-D-ribose (R01401, EC 3.2.2.9). Catalysed by adenosylhomocysteine nucleosidase: DIC78_18020.
5. 5-Methylthio-D-ribose <=> S-Methyl-5-thio-D-ribose 1-phosphate. ATP + 5-Methylthio-D-ribose <=> ADP + S-Methyl-5-thio-D-ribose 1-phosphate (R04143, EC 2.7.1.100). Catalysed by 5-methylthioribose kinase: DIC78_02660.
- Alternative to steps 4-5: 5'-Methylthioadenosine <=> S-Methyl-5-thio-D-ribose 1-phosphate. 5'-Methylthioadenosine + Orthophosphate <=> Adenine + S-Methyl-5-thio-D-ribose 1-phosphate (R01402, EC 2.4.2.28). Catalysed by purine-nucleoside/S-methyl-5'-thioadenosine phosphorylase / adenosine deaminase: pgeF (DIC78_01710).
6. S-Methyl-5-thio-D-ribose 1-phosphate <=> S-Methyl-5-thio-D-ribulose 1-phosphate (R04420, EC 5.3.1.23). Catalysed by methylthioribose-1-phosphate isomerase: mtnA (DIC78_02665).
7. S-Methyl-5-thio-D-ribulose 1-phosphate <=> 2,3-Diketo-5-methylthiopentyl-1-phosphate. S-Methyl-5-thio-D-ribulose 1-phosphate <=> 2,3-Diketo-5-methylthiopentyl-1-phosphate + H2O (R07392, EC 4.2.1.109). Catalysed by methylthioribulose-1-phosphate dehydratase: DIC78_02635.
8. 2,3-Diketo-5-methylthiopentyl-1-phosphate <=> 2-Hydroxy-3-keto-5-methylthiopentenyl-1-phosphate (R07393, EC 5.3.2.5). Catalysed by 2,3-diketo-5-methylthiopentyl-1-phosphate enolase: mtnW (DIC78_02645).
9. 2-Hydroxy-3-keto-5-methylthiopentenyl-1-phosphate <=> 1,2-Dihydroxy-5-(methylthio)pent-1-en-3-one. 2-Hydroxy-3-keto-5-methylthiopentenyl-1-phosphate + H2O <=> 1,2-Dihydroxy-5-(methylthio)pent-1-en-3-one + Orthophosphate (R07394, EC 3.1.3.87). Catalysed by 2-hydroxy-3-keto-5-methylthiopentenyl-1-phosphate phosphatase: mtnX (DIC78_02640).
10. 1,2-Dihydroxy-5-(methylthio)pent-1-en-3-one <=> 4-Methylthio-2-oxobutanoic acid. 1,2-Dihydroxy-5-(methylthio)pent-1-en-3-one + Oxygen <=> 4-Methylthio-2-oxobutanoic acid + Formate (R07364, EC 1.13.11.54). Catalysed by 1,2-dihydroxy-3-keto-5-methylthiopentene dioxygenase: DIC78_02630.
11. 4-Methylthio-2-oxobutanoic acid => L-Methionine. L-Glutamine + 4-Methylthio-2-oxobutanoic acid <=> 2-Oxoglutaramate + L-Methionine (R12507, EC 2.6.1.117). Catalysed by L-glutamine---4-(methylsulfanyl)-2-oxobutanoate aminotransferase: DIC78_02650.

Glycolysis (Embden-Meyerhof pathway), glucose => pyruvate (module M00001, complete in this genome)
1. alpha-D-Glucose <=> alpha-D-Glucose 6-phosphate. ATP + alpha-D-Glucose <=> ADP + alpha-D-Glucose 6-phosphate (R01786, EC 2.7.1.2). Catalysed by glucokinase: DIC78_19015.
2. alpha-D-Glucose 6-phosphate <=> D-Fructose 6-phosphate (R13199, EC 5.3.1.9). Catalysed by glucose-6-phosphate isomerase: DIC78_15515.
3. D-Fructose 6-phosphate <=> D-Fructose 1,6-bisphosphate. ATP + D-Fructose 6-phosphate <=> ADP + D-Fructose 1,6-bisphosphate (R00756, EC 2.7.1.11). Catalysed by 6-phosphofructokinase 1: pfkA (DIC78_17010).
4. D-Fructose 1,6-bisphosphate <=> Glycerone phosphate + D-Glyceraldehyde 3-phosphate (R01068, EC 4.1.2.13). Catalysed by fructose-bisphosphate aldolase, class II: DIC78_12425.
5. Glycerone phosphate <=> D-Glyceraldehyde 3-phosphate. D-Glyceraldehyde 3-phosphate <=> Glycerone phosphate (R01015, EC 5.3.1.1). Catalysed by triosephosphate isomerase (TIM): DIC78_14100.
6. D-Glyceraldehyde 3-phosphate <=> 3-Phospho-D-glyceroyl phosphate. D-Glyceraldehyde 3-phosphate + Orthophosphate + NAD+ <=> 3-Phospho-D-glyceroyl phosphate + NADH + H+ (R01061, EC 1.2.1.12, 1.2.1.59). Catalysed by glyceraldehyde 3-phosphate dehydrogenase (phosphorylating): gap (DIC78_14090); glyceraldehyde-3-phosphate dehydrogenase (NAD(P)+) (phosphorylating): DIC78_17095. Alternatively: D-Glyceraldehyde 3-phosphate + Orthophosphate + NADP+ <=> 3-Phospho-D-glyceroyl phosphate + NADPH + H+ (R01063, EC 1.2.1.59). Catalysed by glyceraldehyde-3-phosphate dehydrogenase (NAD(P)+) (phosphorylating): DIC78_17095.
7. 3-Phospho-D-glyceroyl phosphate <=> 3-Phospho-D-glycerate. ATP + 3-Phospho-D-glycerate <=> ADP + 3-Phospho-D-glyceroyl phosphate (R01512, EC 2.7.2.3). Catalysed by phosphoglycerate kinase: pgk (DIC78_14095).
8. 3-Phospho-D-glycerate <=> 2-Phospho-D-glycerate. 2-Phospho-D-glycerate <=> 3-Phospho-D-glycerate (R01518, EC 5.4.2.12). Catalysed by 2,3-bisphosphoglycerate-independent phosphoglycerate mutase: DIC78_14105.
9. 2-Phospho-D-glycerate <=> Phosphoenolpyruvate. 2-Phospho-D-glycerate <=> Phosphoenolpyruvate + H2O (R00658, EC 4.2.1.11). Catalysed by enolase 1/2/3: eno (DIC78_14110).
10. Phosphoenolpyruvate <=> Pyruvate. ATP + Pyruvate <=> ADP + Phosphoenolpyruvate (R00200, EC 2.7.1.40). Catalysed by pyruvate kinase: pyk (DIC78_17015).

Gluconeogenesis, oxaloacetate => fructose-6P (module M00003, complete in this genome)
1. Oxaloacetate <=> Phosphoenolpyruvate. ATP + Oxaloacetate <=> ADP + Phosphoenolpyruvate + CO2 (R00341, EC 4.1.1.49). Catalysed by phosphoenolpyruvate carboxykinase (ATP): pckA (DIC78_16320).
2. Phosphoenolpyruvate <=> 2-Phospho-D-glycerate. Reaction R00658 (eno), as in step 9 of module M00001.
3. 2-Phospho-D-glycerate <=> 3-Phospho-D-glycerate. Reaction R01518 (DIC78_14105), as in step 8 of module M00001.
4. 3-Phospho-D-glycerate <=> 3-Phospho-D-glyceroyl phosphate. Reaction R01512 (pgk), as in step 7 of module M00001.
5. 3-Phospho-D-glyceroyl phosphate <=> D-Glyceraldehyde 3-phosphate. Reaction R01061 (gap, DIC78_17095), as in step 6 of module M00001. Alternatively: Reaction R01063 (DIC78_17095), as in step 6 of module M00001.
6. D-Glyceraldehyde 3-phosphate <=> Glycerone phosphate. Reaction R01015 (DIC78_14100), as in step 5 of module M00001.
7. Glycerone phosphate + D-Glyceraldehyde 3-phosphate <=> D-Fructose 1,6-bisphosphate. Reaction R01068 (DIC78_12425), as in step 4 of module M00001.
8. D-Fructose 1,6-bisphosphate <=> D-Fructose 6-phosphate. D-Fructose 1,6-bisphosphate + H2O <=> D-Fructose 6-phosphate + Orthophosphate (R00762, EC 3.1.3.11). Catalysed by fructose-1,6-bisphosphatase II: glpX (DIC78_12440); fructose-1,6-bisphosphatase III: DIC78_10850.

Menaquinone biosynthesis, chorismate (+ polyprenyl-PP) => menaquinol (module M00116, complete in this genome)
1. Chorismate <=> Isochorismate (R01717, EC 5.4.4.2). Catalysed by isochorismate synthase: DIC78_15195; menaquinone-specific isochorismate synthase: DIC78_16185.
2. Isochorismate <=> 2-Succinyl-5-enolpyruvyl-6-hydroxy-3-cyclohexene-1-carboxylate. Isochorismate + 2-Oxoglutarate <=> 2-Succinyl-5-enolpyruvyl-6-hydroxy-3-cyclohexene-1-carboxylate + CO2 (R08165, EC 2.2.1.9). Catalysed by 2-succinyl-5-enolpyruvyl-6-hydroxy-3-cyclohexene-1-carboxylate synthase: DIC78_16190.
3. 2-Succinyl-5-enolpyruvyl-6-hydroxy-3-cyclohexene-1-carboxylate <=> (1R,6R)-6-Hydroxy-2-succinylcyclohexa-2,4-diene-1-carboxylate. 2-Succinyl-5-enolpyruvyl-6-hydroxy-3-cyclohexene-1-carboxylate <=> (1R,6R)-6-Hydroxy-2-succinylcyclohexa-2,4-diene-1-carboxylate + Pyruvate (R08166, EC 4.2.99.20). Catalysed by 2-succinyl-6-hydroxy-2,4-cyclohexadiene-1-carboxylate synthase: menH (DIC78_16195).
4. (1R,6R)-6-Hydroxy-2-succinylcyclohexa-2,4-diene-1-carboxylate <=> 2-Succinylbenzoate. 2-Succinylbenzoate + H2O <=> (1R,6R)-6-Hydroxy-2-succinylcyclohexa-2,4-diene-1-carboxylate (R04031, EC 4.2.1.113). Catalysed by o-succinylbenzoate synthase: menC (DIC78_16210).
5. 2-Succinylbenzoate <=> 2-Succinylbenzoyl-CoA. ATP + 2-Succinylbenzoate + CoA <=> AMP + Diphosphate + 2-Succinylbenzoyl-CoA (R04030, EC 6.2.1.26). Catalysed by o-succinylbenzoate---CoA ligase: menE (DIC78_16205).
6. 2-Succinylbenzoyl-CoA <=> 1,4-Dihydroxy-2-naphthoyl-CoA. 2-Succinylbenzoyl-CoA <=> 1,4-Dihydroxy-2-naphthoyl-CoA + H2O (R07263, EC 4.1.3.36). Catalysed by naphthoate synthase: DIC78_16200.
7. 1,4-Dihydroxy-2-naphthoyl-CoA <=> 1,4-Dihydroxy-2-naphthoate. 1,4-Dihydroxy-2-naphthoyl-CoA + H2O <=> 1,4-Dihydroxy-2-naphthoate + CoA (R07262, EC 3.1.2.28). Catalysed by 1,4-dihydroxy-2-naphthoyl-CoA hydrolase: DIC78_15350.
8. 1,4-Dihydroxy-2-naphthoate + all-trans-Polyprenyl diphosphate <=> Demethylmenaquinol. all-trans-Polyprenyl diphosphate + 1,4-Dihydroxy-2-naphthoate <=> Demethylmenaquinol + Diphosphate + CO2 (R10757, EC 2.5.1.74). Catalysed by 1,4-dihydroxy-2-naphthoate polyprenyltransferase: DIC78_11700.
9. Demethylmenaquinol <=> Menaquinol. Demethylmenaquinol + S-Adenosyl-L-methionine <=> Menaquinol + S-Adenosyl-L-homocysteine (R09736, EC 2.1.1.163). Catalysed by demethylmenaquinone methyltransferase / 2-methoxy-6-polyprenyl-1,4-benzoquinol methylase: DIC78_20100.

Methionine biosynthesis, aspartate => homoserine => methionine (module M00017, complete in this genome)
1. L-Aspartate <=> 4-Phospho-L-aspartate. ATP + L-Aspartate <=> ADP + 4-Phospho-L-aspartate (R00480, EC 2.7.2.4). Catalysed by aspartate kinase: DIC78_01005, DIC78_08065, DIC78_17395.
2. 4-Phospho-L-aspartate <=> L-Aspartate 4-semialdehyde. L-Aspartate 4-semialdehyde + Orthophosphate + NADP+ <=> 4-Phospho-L-aspartate + NADPH + H+ (R02291, EC 1.2.1.11). Catalysed by aspartate-semialdehyde dehydrogenase: asd (DIC78_01010).
3. L-Aspartate 4-semialdehyde <=> L-Homoserine. L-Homoserine + NAD+ <=> L-Aspartate 4-semialdehyde + NADH + H+ (R01773, EC 1.1.1.3). Catalysed by homoserine dehydrogenase: DIC78_15070. Alternatively: L-Homoserine + NADP+ <=> L-Aspartate 4-semialdehyde + NADPH + H+ (R01775, EC 1.1.1.3). Catalysed by homoserine dehydrogenase: DIC78_15070.
4. L-Homoserine <=> O-Succinyl-L-homoserine. Succinyl-CoA + L-Homoserine <=> CoA + O-Succinyl-L-homoserine (R01777, EC 2.3.1.46). Catalysed by homoserine O-succinyltransferase/O-acetyltransferase: DIC78_20540.
5. O-Succinyl-L-homoserine <=> L-Cystathionine. O-Succinyl-L-homoserine + L-Cysteine <=> L-Cystathionine + Succinate (R03260, EC 2.5.1.48). Catalysed by cystathionine gamma-synthase: DIC78_03630.
6. From the product of step 3: L-Homoserine <=> O-Phospho-L-homoserine. Reaction R01771.
7. O-Phospho-L-homoserine <=> L-Cystathionine. Reaction R13363.
8. L-Cystathionine <=> L-Homocysteine. L-Cystathionine + H2O <=> L-Homocysteine + Ammonia + Pyruvate (R01286, EC 4.4.1.13). Catalysed by cysteine-S-conjugate beta-lyase: DIC78_03625; cysteine-S-conjugate beta-lyase: DIC78_15470.
9. L-Homocysteine <=> L-Methionine. 5-Methyltetrahydrofolate + L-Homocysteine <=> Tetrahydrofolate + L-Methionine (R00946, EC 2.1.1.13). Catalysed by methionine synthase / methylenetetrahydrofolate reductase (NADH): DIC78_04095. Alternatively: 5-Methyltetrahydropteroyltri-L-glutamate + L-Homocysteine <=> Tetrahydropteroyltri-L-glutamate + L-Methionine (R04405, EC 2.1.1.14). Catalysed by 5-methyltetrahydropteroyltriglutamate--homocysteine methyltransferase: metE (DIC78_02860).

PreQ1 biosynthesis, GTP => 7-Aminomethyl-7-deazaguanine (module M00988, complete in this genome)
1. GTP <=> Formamidopyrimidine nucleoside triphosphate. Reaction R00428 (folE, DIC78_08315), as in step 1 of module M00126.
2. Formamidopyrimidine nucleoside triphosphate <=> 2,5-Diaminopyrimidine nucleoside triphosphate. Reaction R05046 (folE, DIC78_08315), as in step 2 of module M00126.
3. 2,5-Diaminopyrimidine nucleoside triphosphate <=> 2,5-Diamino-6-(5'-triphosphoryl-3',4'-trihydroxy-2'-oxopentyl)-amino-4-oxopyrimidine. Reaction R05048 (folE, DIC78_08315), as in step 3 of module M00126.
4. 2,5-Diamino-6-(5'-triphosphoryl-3',4'-trihydroxy-2'-oxopentyl)-amino-4-oxopyrimidine <=> 7,8-Dihydroneopterin 3'-triphosphate. Reaction R04639 (folE, DIC78_08315), as in step 4 of module M00126.
5. 7,8-Dihydroneopterin 3'-triphosphate <=> 6-Carboxy-5,6,7,8-tetrahydropterin. 7,8-Dihydroneopterin 3'-triphosphate + H2O <=> 6-Carboxy-5,6,7,8-tetrahydropterin + Acetaldehyde + Triphosphate (R09959, EC 4.1.2.50). Catalysed by 6-pyruvoyltetrahydropterin/6-carboxytetrahydropterin synthase: queD (DIC78_02570).
6. 6-Carboxy-5,6,7,8-tetrahydropterin <=> 7-Carboxy-7-carbaguanine. 6-Carboxy-5,6,7,8-tetrahydropterin <=> 7-Carboxy-7-carbaguanine + Ammonia (R10002, EC 4.3.99.3). Catalysed by 7-carboxy-7-deazaguanine synthase: queE (DIC78_02565).
7. 7-Carboxy-7-carbaguanine <=> 7-Cyano-7-carbaguanine. 2 ATP + Ammonia + 7-Carboxy-7-carbaguanine <=> 2 AMP + 2 Diphosphate + 7-Cyano-7-carbaguanine (R09978, EC 6.3.4.20). Catalysed by 7-cyano-7-deazaguanine synthase: queC (DIC78_02575).
8. 7-Cyano-7-carbaguanine <=> 7-Aminomethyl-7-carbaguanine. 7-Aminomethyl-7-carbaguanine + 2 NADP+ <=> 7-Cyano-7-carbaguanine + 2 NADPH + 2 H+ (R07605, EC 1.7.1.13). Catalysed by 7-cyano-7-deazaguanine reductase: DIC78_02560.

Citrate cycle, first carbon oxidation, oxaloacetate => 2-oxoglutarate (module M00010, complete in this genome)
1. Oxaloacetate + Acetyl-CoA <=> Citrate. Citrate + CoA <=> Acetyl-CoA + H2O + Oxaloacetate (R00351, EC 2.3.3.1). Catalysed by citrate synthase: DIC78_04925, DIC78_17035, DIC78_19385.
2. Citrate <=> Isocitrate. Citrate <=> cis-Aconitate + H2O (R01325, EC 4.2.1.3). Catalysed by aconitate hydratase: acnA (DIC78_00190). Then: Isocitrate <=> cis-Aconitate + H2O (R01900, EC 4.2.1.3). Catalysed by aconitate hydratase: acnA. Alternatively: Citrate <=> Isocitrate (R01324, EC 4.2.1.3). Catalysed by aconitate hydratase: acnA.
3. Isocitrate <=> 2-Oxoglutarate. Isocitrate + NADP+ <=> Oxalosuccinate + NADPH + H+ (R01899, EC 1.1.1.42). Catalysed by isocitrate dehydrogenase: DIC78_17040. Then: Oxalosuccinate <=> 2-Oxoglutarate + CO2 (R00268, EC 1.1.1.42). Catalysed by isocitrate dehydrogenase: DIC78_17040. Alternatively: Isocitrate + NADP+ <=> 2-Oxoglutarate + CO2 + NADPH + H+ (R00267, EC 1.1.1.42). Catalysed by isocitrate dehydrogenase: DIC78_17040.

Valine/isoleucine biosynthesis, pyruvate => valine / 2-oxobutanoate => isoleucine (module M00019, complete in this genome)
1. Pyruvate <=> (S)-2-Acetolactate. (S)-2-Acetolactate + CO2 <=> 2 Pyruvate (R00226, EC 2.2.1.6). Catalysed by acetolactate synthase I/II/III large subunit: alsS (DIC78_13050), DIC78_17480; acetolactate synthase I/III small subunit: ilvN (DIC78_17485).
2. (S)-2-Acetolactate => 3-Hydroxy-3-methyl-2-oxobutanoic acid. Reaction R05071.
3. 3-Hydroxy-3-methyl-2-oxobutanoic acid => (R)-2,3-Dihydroxy-3-methylbutanoate. Reaction R04440.
4. (R)-2,3-Dihydroxy-3-methylbutanoate <=> 3-Methyl-2-oxobutanoic acid. (R)-2,3-Dihydroxy-3-methylbutanoate <=> 3-Methyl-2-oxobutanoic acid + H2O (R04441, EC 4.2.1.9). Catalysed by dihydroxy-acid dehydratase: ilvD (DIC78_20560).
5. 3-Methyl-2-oxobutanoic acid <=> L-Valine. L-Valine + 2-Oxoglutarate <=> 3-Methyl-2-oxobutanoic acid + L-Glutamate (R01214, EC 2.6.1.42). Catalysed by branched-chain amino acid aminotransferase: DIC78_08820, DIC78_11665.
6. New starting compound: 2-Oxobutanoate <=> (S)-2-Aceto-2-hydroxybutanoate. Pyruvate + 2-Oxobutanoate <=> (S)-2-Aceto-2-hydroxybutanoate + CO2 (R08648, EC 2.2.1.6). Catalysed by acetolactate synthase I/II/III large subunit: alsS, DIC78_17480; acetolactate synthase I/III small subunit: ilvN.
7. (S)-2-Aceto-2-hydroxybutanoate => (R)-3-Hydroxy-3-methyl-2-oxopentanoate. Reaction R05069.
8. (R)-3-Hydroxy-3-methyl-2-oxopentanoate => (R)-2,3-Dihydroxy-3-methylpentanoate. Reaction R05068.
9. (R)-2,3-Dihydroxy-3-methylpentanoate <=> (S)-3-Methyl-2-oxopentanoic acid. (R)-2,3-Dihydroxy-3-methylpentanoate <=> (S)-3-Methyl-2-oxopentanoic acid + H2O (R05070, EC 4.2.1.9). Catalysed by dihydroxy-acid dehydratase: ilvD.
10. (S)-3-Methyl-2-oxopentanoic acid <=> L-Isoleucine. L-Isoleucine + 2-Oxoglutarate <=> (S)-3-Methyl-2-oxopentanoic acid + L-Glutamate (R02199, EC 2.6.1.42). Catalysed by branched-chain amino acid aminotransferase: DIC78_08820, DIC78_11665.

Riboflavin biosynthesis, plants and bacteria, GTP => riboflavin/FMN/FAD (module M00125, complete in this genome)
1. GTP <=> 2,5-Diamino-6-(5-phospho-D-ribosylamino)pyrimidin-4(3H)-one. GTP + 4 H2O <=> Formate + 2,5-Diamino-6-(5-phospho-D-ribosylamino)pyrimidin-4(3H)-one + 2 Orthophosphate (R00425, EC 3.5.4.25). Catalysed by 3,4-dihydroxy 2-butanone 4-phosphate synthase / GTP cyclohydrolase II: DIC78_19835.
2. 2,5-Diamino-6-(5-phospho-D-ribosylamino)pyrimidin-4(3H)-one <=> 5-Amino-6-(5'-phosphoribosylamino)uracil. 2,5-Diamino-6-(5-phospho-D-ribosylamino)pyrimidin-4(3H)-one + H2O <=> 5-Amino-6-(5'-phosphoribosylamino)uracil + Ammonia (R03459, EC 3.5.4.26). Catalysed by diaminohydroxyphosphoribosylaminopyrimidine deaminase / 5-amino-6-(5-phosphoribosylamino)uracil reductase: ribD (DIC78_19825).
3. 5-Amino-6-(5'-phosphoribosylamino)uracil <=> 5-Amino-6-(5'-phospho-D-ribitylamino)uracil. 5-Amino-6-(5'-phospho-D-ribitylamino)uracil + NADP+ <=> 5-Amino-6-(5'-phosphoribosylamino)uracil + NADPH + H+ (R03458, EC 1.1.1.193). Catalysed by diaminohydroxyphosphoribosylaminopyrimidine deaminase / 5-amino-6-(5-phosphoribosylamino)uracil reductase: ribD.
4. 5-Amino-6-(5'-phospho-D-ribitylamino)uracil <=> 5-Amino-6-(1-D-ribitylamino)uracil. Reaction R07280.
5. New starting compound: D-Ribulose 5-phosphate <=> L-3,4-Dihydroxybutan-2-one 4-phosphate. D-Ribulose 5-phosphate <=> L-3,4-Dihydroxybutan-2-one 4-phosphate + Formate (R07281, EC 4.1.99.12). Catalysed by 3,4-dihydroxy 2-butanone 4-phosphate synthase / GTP cyclohydrolase II: DIC78_19835.
6. 5-Amino-6-(1-D-ribitylamino)uracil + L-3,4-Dihydroxybutan-2-one 4-phosphate <=> 6,7-Dimethyl-8-(D-ribityl)lumazine. Reaction R04457.
7. 6,7-Dimethyl-8-(D-ribityl)lumazine <=> Riboflavin. Reaction R00066.
8. Riboflavin <=> FMN. ATP + Riboflavin <=> ADP + FMN (R00549, EC 2.7.1.26). Catalysed by riboflavin kinase: DIC78_16945; riboflavin kinase / FMN adenylyltransferase: DIC78_01050.
9. FMN <=> FAD. ATP + FMN <=> Diphosphate + FAD (R00161, EC 2.7.7.2). Catalysed by riboflavin kinase / FMN adenylyltransferase: DIC78_01050.

Cysteine biosynthesis, methionine => cysteine (module M00609, complete in this genome)
1. L-Methionine <=> S-Adenosyl-L-methionine. Reaction R00177 (DIC78_16325), as in step 1 of module M00034.
2. S-Adenosyl-L-methionine <=> S-Adenosyl-L-homocysteine (R10404, EC 2.1.1.-). Catalysed by putative AdoMet-dependent methyltransferase: DIC78_18015.
3. S-Adenosyl-L-homocysteine <=> S-Ribosyl-L-homocysteine. S-Adenosyl-L-homocysteine + H2O <=> S-Ribosyl-L-homocysteine + Adenine (R00194, EC 3.2.2.9). Catalysed by adenosylhomocysteine nucleosidase: DIC78_18020.
4. S-Ribosyl-L-homocysteine <=> L-Homocysteine. S-Ribosyl-L-homocysteine <=> (S)-4,5-Dihydroxypentane-2,3-dione + L-Homocysteine (R01291, EC 4.4.1.21). Catalysed by S-ribosylhomocysteine lyase: DIC78_16265.
5. L-Homocysteine <=> L-Cystathionine. O-Acetyl-L-serine + L-Homocysteine <=> L-Cystathionine + Acetate (R10305, EC 2.5.1.134). Catalysed by cystathionine beta-synthase (O-acetyl-L-serine): DIC78_18025.
6. L-Cystathionine <=> L-Cysteine. L-Cystathionine + H2O <=> L-Cysteine + Ammonia + 2-Oxobutanoate (R01001, EC 4.4.1.1). Catalysed by cystathionine gamma-lyase / homocysteine desulfhydrase: DIC78_18030.
